One subsystem of blankName (saracardoso/Metabolic_Models), a genome-scale metabolic model of Homo sapiens: 40 reactions and 81 genes.

reaction | equation | compartment | EC | gene rule | PMID
MAR03905 | ethanol + NAD+ → acetaldehyde + H+ + NADH | cytosol | 1.1.1.1, 1.1.1.71 | ADHFE1 or ADH6 or PTGR3 or ADH1A or ADH7 or ADH1B or ADH5 or ADH4 or ADH1C | 10868354, 12491384, 12818203, 14674758, 15289102, 15299346, 15327949, 15682493, 15713978 Closed in the default model.
MAR04283 | acetaldehyde + H2O + NADP+ → acetate + 2 H+ + NADPH | cytosol | 1.2.1.5 | ALDH3B1 or ALDH3A1 or ALDH3B2 or ALDH1A3 | 16411662, 2060039, 7779080, 8155713, 8605195, 9228057 Closed in the default model.
MAR04097 | acetate + ATP + CoA → acetyl-CoA + AMP + PPi | cytosol | 6.2.1.1 | ACSS2 | 10843999, 11150295, 2884217, 4737256, 5995
MAR04133 | acetate + ATP + H+ → acetyl adenylate + PPi | cytosol | 6.2.1.1 | ACSS2 | 10843999, 14086739, 238571, 2901103
MAR04108 | acetyl adenylate + CoA → acetyl-CoA + AMP + H+ | cytosol | 6.2.1.1 | ACSS2 | 10843999, 14086739, 238571, 2901103
MAR03907 | ethanol + NADP+ → acetaldehyde + H+ + NADPH | cytosol | 1.1.1.2 | AKR1A1 | -
MAR04137 | CoA + NAD+ + pyruvate → acetyl-CoA + CO2 + NADH | mitochondria | 1.2.4.1, 2.3.1.12, 1.8.1.4, 1.2.1.51 | DLD and PDHX and (PDHA1 or PDHA2) and DLAT and PDHB | 11079566, 2643922, 8548923, 2249846 Closed in the default model.
MAR04281 | H+ + NADH + pyruvate ⇌ L-lactate + NAD+ | peroxisome | 1.1.1.27 | LDHB or LDHA or UEVLD or LDHC or LDHAL6A or LDHAL6B | 12042361, 17045662, 7449128, 9927705
MAR08357 | acetaldehyde + H2O + NAD+ → acetate + 2 H+ + NADH | mitochondria | 1.2.1.3 | ALDH3A2 or ALDH2 or ALDH1B1 or ALDH9A1 or ALDH7A1 | -
MAR04099 | acetate + ATP + CoA → acetyl-CoA + AMP + PPi | mitochondria | 6.2.1.1 | ACSS3 or ACSS1 | 10843999, 11150295, 2884217, 4737256, 5995
MAR04360 | H2O + methylglyoxal + NADP+ → 2 H+ + NADPH + pyruvate | cytosol | 1.2.1.49 | PTGR3 | 20958, 4383524, 4391087, 6014, 7107625, 7107626, 7144586, 7763257, 7993370
MAR04388 | H+ + NADH + pyruvate ⇌ L-lactate + NAD+ | cytosol | 1.1.1.27 | LDHB or LDHA or UEVLD or LDHC or LDHAL6A or LDHAL6B | 12042361, 17045662, 7449128, 9927705
MAR04363 | 2-phospho-D-glycerate ⇌ H2O + PEP | cytosol | 4.2.1.11 | ENO1 or ENO3 or ENO2 | 3536714, 7357031
MAR04358 | ADP + H+ + PEP → ATP + pyruvate | cytosol | 2.7.1.40 | PKM or TMEM54 or PKLR or HCN3 | 1009117, 7154942 Closed in the default model.
MAR04365 | 2-phospho-D-glycerate → 3-phospho-D-glycerate | cytosol | 5.4.2.11 | PGAM2 or PGAM1 or BPGM or PGAM4 | 2840859, 6322090, 9688259 Closed in the default model.
MAR04368 | 1,3-bisphospho-D-glycerate + ADP ⇌ 3-phospho-D-glycerate + ATP | cytosol | 2.7.2.3 | CRISP3 or PGK1 or MIA3 or PGK2 | 367367, 4203909
MAR04370 | 1,3-bisphospho-D-glycerate + H2O → 3-phospho-D-glycerate + H+ + Pi | cytosol | 3.6.1.7 | ACYP1 or ACYP2 | -
MAR04371 | 1,3-bisphospho-D-glycerate → 2,3-bisphospho-D-glycerate + H+ | cytosol | 5.4.2.1, 5.4.2.4 | PGAM2 or PGAM1 or BPGM or PGAM4 | -
MAR04372 | 2,3-bisphospho-D-glycerate + H2O → 3-phospho-D-glycerate + Pi | cytosol | 3.1.3.13 | BPGM | -
MAR04373 | 1,3-bisphospho-D-glycerate + H+ + NADH ⇌ GAP + NAD+ + Pi | cytosol | 1.2.1.12 | GAPDHS or GAPDH | 12027953, 14993695, 3370218, 7144574
MAR04375 | DHAP + GAP ⇌ fructose-1,6-bisphosphate | cytosol | 4.1.2.13 | ALDOC or ALDOB or ALDOA or LOC112694756 | 10641038, 10797566, 12417303, 12676688, 1392515, 2752067
MAR04377 | fructose-1,6-bisphosphate + H2O → fructose-6-phosphate + Pi | cytosol | 3.1.3.11 | FBP2 or FBP1 | 15295071, 214743, 3032541 Closed in the default model.
MAR04379 | ATP + fructose-6-phosphate → ADP + fructose-1,6-bisphosphate + H+ | cytosol | 2.7.1.11 | PFKP or PFKL or PFKM | 12049998, 5667967
MAR04301 | fructose-6-phosphate + UTP → fructose-1,6-bisphosphate + H+ + UDP | cytosol | 2.7.1.11 | PFKP or PFKL or PFKM or CFAP410 | 11945275, 4276999
MAR04381 | fructose-6-phosphate ⇌ glucose-6-phosphate | cytosol | 5.3.1.9 | GPI | 2272676, 2843500
MAR04396 | glucose-1-phosphate ⇌ glucose-6-phosphate | cytosol | 5.4.2.2, 5.4.2.5, 5.4.2.6, 5.2.2.2 | PGM1 or PGM5 or PGM2 | 600270
MAR07748 | beta-D-glucose-6-phosphate ⇌ glucose-6-phosphate | cytosol | 5.3.1.9 | GPI | -
MAR07749 | beta-D-glucose-6-phosphate ⇌ fructose-6-phosphate | cytosol | 5.3.1.9 | GPI | -
MAR04391 | DHAP ⇌ GAP | cytosol | 5.3.1.1 | TPI1 | 1168838, 15262334, 15522269, 1959537, 2339591
MAR04521 | glucose-6-phosphate + H2O → glucose + Pi | endoplasmic reticulum | 3.1.3.9 | G6PC1 or G6PC3 or G6PC2 | 12101013, 12485600, 1662952, 6291517, 6321405, 6935637
MAR06410 | H+ + lipoamide + pyruvate → CO2 + S-acetyldihydrolipoamide | mitochondria | 1.2.4.1 | (PDHA1 and PDHB) or (PDHA2 and PDHB) | 18032470, 2323578, 2748588
MAR06412 | CoA + S-acetyldihydrolipoamide → acetyl-CoA + dihydrolipoamide | mitochondria | 2.3.1.12 | (DLD and PDHA1 and DLAT and PDHB) or (DLD and DLAT and PDHA2 and PDHB) | 12108679, 14741190
MAR07745 | beta-D-glucose ⇌ glucose | cytosol | 5.1.3.3 | GALM | -
MAR04394 | ATP + glucose → ADP + glucose-6-phosphate + H+ | cytosol | 2.7.1.1, 2.7.1.2, 2.7.1.147 | GCK or HKDC1 or HK1 or ADPGK or HK2 or HK3 | 16906315, 7061426, 7150652, 8717435 Closed in the default model.
MAR07746 | ATP + beta-D-glucose → ADP + beta-D-glucose-6-phosphate + H+ | cytosol | 2.7.1.1, 2.7.1.2 | GCK or HKDC1 or HK1 or HK2 or HK3 | - Closed in the default model.
MAR07747 | ADP + beta-D-glucose → AMP + beta-D-glucose-6-phosphate + H+ | cytosol | 2.7.1.147 | ADPGK | -
MAR08360 | ethanol + H2O2 → acetaldehyde + 2 H2O | peroxisome | 1.11.1.6 | CAT | -
MAR08757 | ethanol + H+ + NADPH + O2 → acetaldehyde + 2 H2O + NADP+ | cytosol | - | CYP2E1 | - Closed in the default model.
Glycerol-3-Phosphate Dehydrogenase (FAD), Mitochondrial | FAD [mitochondria] + sn-glycerol-3-phosphate [cytosol] → DHAP [cytosol] + FADH2 [mitochondria] | several | 1.1.99.5 | GPD2 | 11385633, 8549872
MAR04355 | DHAP + erythrose-4-phosphate → sedoheptulose-1,7-bisphosphate | cytosol | 4.1.2.13 | ALDOC or ALDOB or ALDOA or LOC112694756 | 10214945, 2198022, 4052378, 4084320, 6952783

Genes: ADHFE1, ADH6, PTGR3, ADH1A, ADH7, ADH1B, ADH5, ADH4, ADH1C, AKR1A1, ACSS2, ACSS3, ACSS1, DLD, PDHX, PDHA1, PDHA2, DLAT, PDHB, LDHB, LDHA, UEVLD, LDHC, LDHAL6A, LDHAL6B, ALDH3B1, ALDH3A1, ALDH3B2, ALDH1A3, ALDH3A2, ALDH2, ALDH1B1, ALDH9A1, ALDH7A1, PFKP, PFKL, PFKM, CFAP410, ALDOC, ALDOB, ALDOA, LOC112694756, PKM, TMEM54, PKLR, HCN3, ENO1, ENO3, ENO2, PGAM2, PGAM1, BPGM, PGAM4, CRISP3, PGK1, MIA3, PGK2, ACYP1, ACYP2, GAPDHS, GAPDH, FBP2, FBP1, GPI, TPI1, GCK, HKDC1, HK1, ADPGK, HK2, HK3, PGM1, PGM5, PGM2, G6PC1, G6PC3, G6PC2, GALM, CAT, CYP2E1, GPD2

Subsystem: Glycolysis / Gluconeogenesis